Arginine and proline metabolism in Enterococcus faecalis TX0031
Subsystem of AGORA2 Enterococcus faecalis TX0031, a genome-scale metabolic model of Enterococcus faecalis TX0031, version 2.01. It holds 24 reactions and 38 genes.

1. 5-deoxyadenosine nuclosidase (5DOAN)
   5-Deoxyadenosine + H2O => 5-deoxyribose + Adenine  (cytosol)

2. Adenosylmethionine Decarboxylase (ADMDC), EC 4.1.1.50
   S-Adenosyl-L-methionine + H+ => S-Adenosylmethioninamine + CO2  (cytosol)
   Rhea 15984; KEGG R00178; MetaNetX MNXR95455

3. Agmantine deiminase (AGMD), EC 3.5.3.12
   agmatinium(2+) + H2O => N-Carbamoylputrescine + Ammonium  (cytosol)
   Genes: HMPREF9502_RS05825 or WP_002364800.1
   MetaNetX MNXR81576

4. Arginine deiminase (ARGDA), EC 3.5.3.6
   L-arginine + H2O => L-citrulline + Ammonium  (cytosol)
   Genes: (HMPREF9502_RS08555 or WP_002356129.1) or (WP_002356129.1 or HMPREF9502_RS08555)
   MetaNetX MNXR81722

5. Carbamate kinase (CBMKr), EC 2.7.2.2
   ATP + CO2 + Ammonium <=> ADP + Carbamoyl phosphate + 2 H+  (cytosol)
   Genes: HMPREF9502_RS05820 or WP_002355590.1 or HMPREF9502_RS16215 or HMPREF9502_RS06840 or WP_002356592.1
   MetaNetX MNXR81878

6. N-acetylornithine carbamoyltransferase (ACOCT), EC 2.1.3.9
   N(2)-acetyl-L-ornithine + Carbamoyl phosphate => N-Acetyl-L-citrulline + phosphate  (cytosol)
   Genes: HMPREF9502_RS14470 or WP_002357564.1
   MetaNetX MNXR8742

7. L-Erythro-4-Hydroxyglutamate:2-Oxoglutarate Aminotransferase (EHGLAT), EC 2.6.1.1
   2-Oxoglutarate + erythro-4-hydroxy-L-glutamate(1-) => 4-hydroxy-2-oxoglutarate(2-) + L-glutamate  (cytosol)
   Genes: WP_002355768.1 or HMPREF9502_RS10450 or HMPREF9502_RS08500 or HMPREF9502_RS15285 or WP_002356794.1
   MetaNetX MNXR33771

8. 2-dehydro-3-deoxy-phosphogluconate aldolase (DDPGA), EC 4.1.2.14
   4-hydroxy-2-oxoglutarate(2-) <=> glyoxylate + Pyruvate  (cytosol)
   Genes: ((HMPREF9502_RS11740 or HMPREF9502_RS06655) and (HMPREF9502_RS06655 or HMPREF9502_RS11740)) or (HMPREF9502_RS11740 or HMPREF9502_RS06655)
   MetaNetX MNXR1487

9. glutamate 5-kinase (GLU5K), EC 2.7.2.11
   ATP + L-glutamate => ADP + L-Glutamate 5-phosphate  (cytosol)
   Genes: 749499.3.1104.peg
   MetaNetX MNXR32778

10. Glutamate-5-semialdehyde dehydrogenase, reversible (G5SDr), EC 1.2.1.41
   L-Glutamate 5-phosphate + H+ + NADPH <=> L-Glutamate 5-semialdehyde + NADP+ + phosphate  (cytosol)
   Genes: 749499.3.1105.peg
   MetaNetX MNXR2454

11. ornithine transacetylase (ORNTAC), EC 2.3.1.35
   N(2)-acetyl-L-ornithine + L-glutamate <=> N-acetyl-L-glutamate(2-) + Ornithine  (cytosol)
   Genes: 749499.3.1722_17.peg or 749499.3.2555_17.peg
   MetaNetX MNXR32051

12. L-Arginine:glycine amidinotransferase (ARGAMDTR)
   4-Aminobutanoate + L-arginine <=> 4-Guanidinobutanoate + Ornithine  (cytosol)
   Genes: HMPREF9502_RS07290

13. 4-Guanidinobutanoate amidinohydrolase (4GBTAH)
   4-Guanidinobutanoate + H2O <=> 4-Aminobutanoate + Urea  (cytosol)
   Genes: HMPREF9502_RS07885 or HMPREF9502_RS06820 or HMPREF9502_RS06875 or HMPREF9502_RS07880

14. ornithine cyclodeaminase (ORNCD), EC 4.3.1.12
   Ornithine => Ammonium + L-proline  (cytosol)
   Genes: 749499.3.1028.peg
   MetaNetX MNXR83536

15. L-ProlineNADP+ 5-oxidoreductase (P5CRyr), EC 1.5.1.2
   NADP+ + L-proline <=> 1-Pyrroline-5-carboxylate + 2 H+ + NADPH  (cytosol)
   Genes: HMPREF9502_RS10785 or WP_002356728.1 or HMPREF9502_RS15710 or WP_002355848.1
   MetaNetX MNXR7299

16. L-ProlineNAD+ 5-Oxidoreductase (PRO1x), EC 1.5.1.2, 1.5.99.8
   NAD+ + L-proline => 1-Pyrroline-5-carboxylate + 2 H+ + NADH  (cytosol)
   Genes: WP_002355848.1 or HMPREF9502_RS10785 or WP_002356728.1 or HMPREF9502_RS15710
   Rhea 14108; KEGG R01248; MetaNetX MNXR102303

17. ornithine transaminase (ORNTA), EC 2.6.1.13
   2-Oxoglutarate + Ornithine => L-Glutamate 5-semialdehyde + L-glutamate  (cytosol)
   MetaNetX MNXR32050

18. gamma-glutamyl-gamma aminobutyric acid dehydrogenase (GGGABADr), EC 1.2.1.-
   gamma-glutamyl-gamma-butyraldehyde + H2O + NADP+ <=> gamma-glutamyl-gamma aminobutyric acid + 2 H+ + NADPH  (cytosol)
   Genes: WP_002381968.1 or HMPREF9502_RS05650
   MetaNetX MNXR2598

19. Gamma-glutamyl-gamma aminobutyric acid dehydrogenase, NAD (GGGABARr), EC 1.2.1.-
   gamma-glutamyl-gamma-butyraldehyde + H2O + NAD+ <=> gamma-glutamyl-gamma aminobutyric acid + 2 H+ + NADH  (cytosol)
   Genes: HMPREF9502_RS05650 or WP_002381968.1
   MetaNetX MNXR85589

20. Glutathionylspermidine amidase (GSPMDA), EC 3.5.1.78
   Glutathionylspermidine + H2O => Reduced glutathione + Spermidine  (cytosol)
   Genes: WP_002392493.1
   MetaNetX MNXR2822

21. Spermidine:putrescine 4-aminobutyltransferase (PSCNABT)
   Putrescine + Spermidine <=> trimethylenediaminium + Homospermidine  (cytosol)
   Genes: WP_002385118.1 or WP_002355205.1

22. Putrescine:putrescine 4-aminobutyltransferase (ammonia-forming) (PTRCABT)
   2 Putrescine <=> Homospermidine + Ammonium  (cytosol)
   Genes: WP_002355205.1 or WP_002385118.1

23. methylthioadenosine nucleosidase (MTAN), EC 3.2.2.16
   5-Methylthioadenosine + H2O => 5-Methylthio-D-ribose + Adenine  (cytosol)
   Genes: HMPREF9502_RS16765 and HMPREF9502_RS16765
   MetaNetX MNXR3638

24. Succinylarginine dihydrolase (SADH), EC 2.6.1.69
   2 H2O + 2 H+ + N2-Succinyl-L-arginine => CO2 + 2 Ammonium + N2-Succinyl-L-ornithine  (cytosol)
   Genes: HMPREF9502_RS08555 or WP_002356129.1
   MetaNetX MNXR84149